One subsystem of m9-EX_T4hcinnm_e:4.04Context_Model (extrevaro/e-merlin), a genome-scale metabolic model of Pseudomonas putida KT2440: 8 reactions and 20 genes.
The model file names no subsystems; reactions are grouped by the subsystem or pathway that their identifiers have in BiGG, VMH, KEGG or MetaCyc, so a group may be only a fragment of its pathway.

1. Cytochrome c peroxidase
   2 Ferrocytochrome c C42H53FeN8O6S2 [cytosol] + Hydrogen peroxide [periplasm] => 2 Ferricytochrome c C42H52FeN8O6S2 [cytosol] + 2 H2O [periplasm]
   Genes: PP_2943

2. Glycine transport via ABC system
   ATP C10H12N5O13P3 [cytosol] + Glycine [periplasm] + H2O [cytosol] => ADP C10H12N5O10P2 [cytosol] + Glycine [cytosol] + H+ [cytosol] + Phosphate [cytosol]
   Genes: PP_1297 and PP_1298 and PP_1299 and PP_1300

3. Taurine transport via ABC system, EC 3.6.3.36
   ATP C10H12N5O13P3 [cytosol] + H2O [cytosol] + Taurine C2H7NO3S [extracellular space] => ADP C10H12N5O10P2 [cytosol] + H+ [cytosol] + Phosphate [cytosol] + Taurine C2H7NO3S [cytosol]
   Genes: PP_0209 or PP_0232

4. Phosphate transport via ABC system, EC 3.6.3.27
   ATP C10H12N5O13P3 [cytosol] + H2O [cytosol] + Phosphate [extracellular space] => ADP C10H12N5O10P2 [cytosol] + H+ [cytosol] + 2 Phosphate [cytosol]
   Genes: PP_2659 or PP_5326

5. Putrescine transport via ABC system, EC 3.6.3.31
   ATP C10H12N5O13P3 [cytosol] + H2O [cytosol] + Putrescine [extracellular space] => ADP C10H12N5O10P2 [cytosol] + H+ [cytosol] + Phosphate [cytosol] + Putrescine [cytosol]
   Genes: PP_0411 or PP_1484 or PP_1722 or PP_3817 or PP_5179

6. Molybdate transport via ABC system, EC 3.6.3.29
   ATP C10H12N5O13P3 [cytosol] + H2O [cytosol] + Molybdate [extracellular space] => ADP C10H12N5O10P2 [cytosol] + H+ [cytosol] + Molybdate [cytosol] + Phosphate [cytosol]
   Genes: PP_3830

7. Sulfate transport via ABC system, EC 3.6.3.25
   ATP C10H12N5O13P3 [cytosol] + H2O [cytosol] + Sulfate [extracellular space] => ADP C10H12N5O10P2 [cytosol] + H+ [cytosol] + Phosphate [cytosol] + Sulfate [cytosol]
   Genes: PP_5137 or PP_5168

8. DsbA protein reoxidation reaction (aerobic)
   Periplasmic protein disulfide isomerase I (reduced) [periplasm] + Ubiquinone-8 [cytosol] => Periplasmic protein disulfide isomerase I (oxidized) [periplasm] + Ubiquinol-8 [cytosol]
   Genes: (PP_0127 and PP_0190) or (PP_0127 and PP_0809)

Subsystem: Transport